Reactions with no subsystem in an organism or community that the file does not name
Subsystem of bin.4.permissive (franciscozorrilla/metaGEM), a genome-scale metabolic model of an organism or community that the file does not name. It holds 6 reactions and 3 genes.

- 2 S-Adenosyl-L-methionine + Coproporphyrinogen III + 2 Nicotinamide adenine dinucleotide phosphate - reduced + 2 Ferredoxin (oxidized form 4:2) => 2 CO2 + 2 5'-Deoxyadenosine + 2 H+ + 2 L-Methionine + 2 Nicotinamide adenine dinucleotide phosphate + Protoporphyrinogen IX + 2 Ferredoxin (reduced form 4:2) in the cytosol. Oxygen Independent coproporphyrinogen-III oxidase, encoded by NODE_285_length_2802_cov_1_636695.
- 0.000215957 10-Formyltetrahydrofolate + 0.497466 L-Alanine + 0.000215957 S-Adenosyl-L-methionine + 0.286451 L-Arginine + 0.233442 L-Asparagine + 0.233442 L-Aspartate + 52.4155 ATP + 0.00504062 Calcium + 0.00504062 Chloride + 0.000557809 Coenzyme A + 9.68419e-05 Co2+ + 0.129292 CTP + 0.000686609 Cu2+ + 0.0886878 L-Cysteine + 0.0253397 DATP + 0.0261638 DCTP + 0.0261638 DGTP + 0.0253397 DTTP + 0.000215957 Flavin adenine dinucleotide oxidized + 0.00650293 Fe2+ + 0.00756142 Fe3+ + 0.254849 L-Glutamine + 0.254849 L-Glutamate + 0.59329 Glycine + 0.208303 GTP + 47.0666 H2O + 0.0917461 L-Histidine + 0.281354 L-Isoleucine + 0.189029 Potassium + 0.436303 L-Leucine + 0.332324 L-Lysine + 0.148832 L-Methionine + 0.00840103 Magnesium + 0.000215957 5,10-Methylenetetrahydrofolate + 0.000669178 Mn2+ + 9.68419e-05 Menaquinol 8 + 0.00177318 Nicotinamide adenine dinucleotide + 0.000432883 Nicotinamide adenine dinucleotide phosphate + 0.179414 L-Phenylalanine + 0.214074 L-Proline + 0.000215957 Pyridoxal 5'-phosphate + 0.000215957 Riboflavin + 0.208977 L-Serine + 0.004201 Sulfate + 0.000215957 5,6,7,8-Tetrahydrofolate + 0.000215957 Thiamine diphosphate + 0.245675 L-Threonine + 0.0550478 L-Tryptophan + 0.133541 L-Tyrosine + 0.0968419 Undecaprenyl-diphospho-N-acetylmuramoyl-(N-acetylglucosamine)-L-ala-D-glu-meso-2,6-diaminopimeloyl-D-ala-D-ala + 0.139553 UTP + 0.409798 L-Valine + 0.000330231 Zinc => 52.2462 ADP + 52.2462 H+ + 52.242 Phosphate + 0.749462 Diphosphate in the cytosol. Biomass reaction, no gene assigned.
- 5-Formamido-1-(5-phospho-D-ribosyl)imidazole-4-carboxamide => H2O + IMP in the cytosol. IMP cyclohydrolase (EC 3.5.4.10), encoded by NODE_518_length_1399_cov_3_297619.
- (S)-2-Acetolactate + H+ + Nicotinamide adenine dinucleotide phosphate - reduced => (R)-2,3-Dihydroxy-3-methylbutanoate + Nicotinamide adenine dinucleotide phosphate in the cytosol. Acetohydroxy acid isomeroreductase (EC 1.1.1.86), no gene assigned.
- CTP + 3-Deoxy-D-manno-2-octulosonate => CMP-3-deoxy-D-manno-octulosonate + Diphosphate in the cytosol. KDOCT (EC 2.7.7.38), no gene assigned.
- 3-Phospho-D-glyceroyl phosphate + ADP <=> 3-Phospho-D-glycerate + ATP in the cytosol. Phosphoglycerate kinase, encoded by NODE_72_length_6020_cov_2_849120.

Genes: NODE_285_length_2802_cov_1_636695, NODE_518_length_1399_cov_3_297619, NODE_72_length_6020_cov_2_849120